Universal-model-MNXref-balanced (pwendering/COMMIT): Reactions with no subsystem (part 52 of 79)
Organism: an organism or community that the file does not name
21233 reactions.

- L-gulonate + NADP(+) <-> H(+) + aldehydo-D-glucuronic acid + NADPH in the cytosol. MNXR115924_c, no gene assigned.
- aldehydo-D-glucuronic acid <-> D-glucuronate in the cytosol. MNXR118859_c, no gene assigned.
- mycophenolic acid O-acyl-glucuronide + H2O <-> H(+) + D-glucuronate + mycophenolate in the cytosol. MNXR113503_c, no gene assigned.
- H(+) + D-glucuronate + wogonin <-> H2O + wogonin 7-O-beta-D-glucuronate in the cytosol. MNXR118505_c, no gene assigned.
- UDP + wogonin 7-O-beta-D-glucuronate <-> wogonin + UDP-alpha-D-glucuronate in the cytosol. MNXR118504_c, no gene assigned.
- UDP + wogonin 7-O-beta-D-glucoside <-> wogonin + UDP-D-glucose in the cytosol. MNXR143921_c, no gene assigned.
- H(+) + UDP + alpha-D-Glucosylglycogenin <-> UDP-D-glucose + Glycogenin in the cytosol. MNXR143515_c, no gene assigned.
- H(+) + UDP + alpha-D-Glucosylpoly(glycerol phosphate) <-> UDP-D-glucose + (Glycerophosphate)n in the cytosol. MNXR143522_c, no gene assigned.
- H(+) + UDP + glucosyloxyanthraquinone <-> 1-hydroxyanthraquinone + UDP-D-glucose in the cytosol. MNXR143526_c, no gene assigned.
- H(+) + UDP + dhurrin <-> UDP-D-glucose + (S)-4-hydroxymandelonitrile in the cytosol. MNXR143531_c, no gene assigned.
- a 1,2-diacyl-3-O-(beta-D-glucopyranosyl)-sn-glycerol + UDP-D-glucose <-> H(+) + UDP + 1,2-diacyl-3-O-(beta-D-Glc-(1->6)-beta-D-Glc)-sn-glycerol in the cytosol. MNXR143534_c, no gene assigned.
- H(+) + Triglucosyldiacylglycerol + UDP <-> 1,2-diacyl-3-O-(beta-D-Glc-(1->6)-beta-D-Glc)-sn-glycerol + UDP-D-glucose in the cytosol. MNXR143713_c, no gene assigned.
- H(+) + 1,2-diacyl-3-O-(beta-D-Glc-(1->6)-beta-D-Glc-(1->6)-beta-D-Glc)-sn-glycerol + UDP <-> 1,2-diacyl-3-O-(beta-D-Glc-(1->6)-beta-D-Glc)-sn-glycerol + UDP-D-glucose in the cytosol. MNXR144281_c, no gene assigned.
- H(+) + UDP + 1,2-diacyl-3-O-(beta-D-Glc-(1->6)-beta-D-Glc)-sn-glycerol <-> a 1,2-diacyl-3-O-(alpha-D-glucopyranosyl)-sn-glycerol + UDP-D-glucose in the cytosol. MNXR144282_c, no gene assigned.
- H(+) + Galactosylglucosyldiacylglycerol + UDP <-> a 1,2-diacyl-3-O-(alpha-D-glucopyranosyl)-sn-glycerol + UDP-alpha-D-galactose in the cytosol. MNXR114178_c, no gene assigned.
- H(+) + a 1,2-diacyl-3-O-(alpha-D-galactopyranosyl-(1->2)-O-alpha-D-glucopyranosyl)-sn-glycerol + UDP <-> a 1,2-diacyl-3-O-(alpha-D-glucopyranosyl)-sn-glycerol + UDP-alpha-D-galactose in the cytosol. MNXR121369_c, no gene assigned.
- H(+) + Glcalpha1->2Glcalpha1->3acyl2Gro + UDP <-> a 1,2-diacyl-3-O-(alpha-D-glucopyranosyl)-sn-glycerol + UDP-D-glucose in the cytosol. MNXR143550_c, no gene assigned.
- H(+) + UDP + a 1,2-diacyl-3-O-(alpha-D-glucopyranosyl)-sn-glycerol <-> a 1,2-diacyl-sn-glycerol + UDP-D-glucose in the cytosol. MNXR143718_c, no gene assigned.
- CDP-N,N-dimethylethanolamine + a 1,2-diacyl-sn-glycerol <-> H(+) + CMP + 1,2-diacyl-sn-glycero-3-phospho-N,N-dimethylethanolamine in the cytosol. MNXR126688_c, no gene assigned.
- a 1,2-diacyl-sn-glycero-3-phosphocholine + N-acyl-15-methylhexadecasphing-4-enine <-> a 1,2-diacyl-sn-glycerol + N-acyl-15-methylhexadecasphing-4-enine-1-phosphocholine in the cytosol. MNXR126733_c, no gene assigned.
- a 1,2-diacyl-sn-glycero-3-phosphocholine + N-acyl-4-hydroxy-15-methylhexadecasphinganine <-> a 1,2-diacyl-sn-glycerol + N-acyl-4-hydroxy-15-methylhexadecasphinganine-1-phosphocholine in the cytosol. MNXR126755_c, no gene assigned.
- a 1,2-diacyl-sn-glycero-3-phosphocholine + N-hexadecanoylsphinganine <-> a 1,2-diacyl-sn-glycerol + N-hexadecanoyl-sphinganine-1-phosphocholine in the cytosol. MNXR127817_c, no gene assigned.
- N-hexadecanoyl-sphinganine-1-phosphoethanolamine + a 1,2-diacyl-sn-glycerol <-> a 1,2-diacyl-sn-glycero-3-phosphoethanolamine + N-hexadecanoylsphinganine in the cytosol. MNXR127871_c, no gene assigned.
- 2 H(+) + sn-glycero-3-phosphoethanolamine + 2 a fatty acid <-> 2 H2O + a 1,2-diacyl-sn-glycero-3-phosphoethanolamine in the cytosol. MNXR126576_c, no gene assigned.
- 3-acyl-sn-glycerol + a 1,2-diacyl-sn-glycero-3-phosphoethanolamine <-> 1,3-diacyl-sn-glycerol + a 1-acyl-sn-glycero-3-phosphoethanolamine in the cytosol. MNXR127492_c, no gene assigned.
- 3-acyl-sn-glycerol + a 1,2-diacyl-sn-glycero-3-phosphocholine <-> 1,3-diacyl-sn-glycerol + a 1-acyl-sn-glycero-3-phosphocholine in the cytosol. MNXR127447_c, no gene assigned.
- CoA + a triacylglycerol <-> 1,3-diacyl-sn-glycerol + an acyl-CoA in the cytosol. MNXR127487_c, no gene assigned.
- H(+) + 1,3-diacyl-sn-glycerol + a fatty acid <-> H2O + a triacylglycerol in the cytosol. MNXR128074_c, no gene assigned.
- H(+) + a 1,3-diacylglycerol + a fatty acid <-> H2O + a triacylglycerol in the cytosol. MNXR127227_c, no gene assigned.
- H(+) + 2,3-diacyl-sn-glycerol + a fatty acid <-> H2O + a triacylglycerol in the cytosol. MNXR127228_c, no gene assigned.
- CoA + a triacylglycerol <-> 2,3-diacyl-sn-glycerol + an acyl-CoA in the cytosol. MNXR127486_c, no gene assigned.
- 2,3-diacyl-sn-glycerol + H2O <-> H(+) + a 2-acylglycerol + a fatty acid in the cytosol. MNXR127225_c, no gene assigned.
- a 1,2-diacyl-sn-glycero-3-phosphocholine + a 2-acylglycerol <-> 2,3-diacyl-sn-glycerol + a 1-acyl-sn-glycero-3-phosphocholine in the cytosol. MNXR127493_c, no gene assigned.
- 2,3-diacyl-sn-glycerol + a 1-acyl-sn-glycero-3-phosphoethanolamine <-> a 1,2-diacyl-sn-glycero-3-phosphoethanolamine + a 2-acylglycerol in the cytosol. MNXR127494_c, no gene assigned.
- N-acylsphinganine-1-phosphoethanolamine + a 1,2-diacyl-sn-glycerol <-> a 1,2-diacyl-sn-glycero-3-phosphoethanolamine + N-acylsphinganine in the cytosol. MNXR127872_c, no gene assigned.
- N-hexadecanoyl-4-hydroxysphinganine-1-phosphoethanolamine + a 1,2-diacyl-sn-glycerol <-> a 1,2-diacyl-sn-glycero-3-phosphoethanolamine + N-hexadecanoyl-4-hydroxysphinganine in the cytosol. MNXR127874_c, no gene assigned.
- N-acyl-4-hydroxysphinganine-1-phosphoethanolamine + a 1,2-diacyl-sn-glycerol <-> a 1,2-diacyl-sn-glycero-3-phosphoethanolamine + N-acyl-4-hydroxysphinganine in the cytosol. MNXR127875_c, no gene assigned.
- H(+) + 2-acyl-sn-glycero-3-phosphoethanolamine + a fatty acid <-> H2O + a 1,2-diacyl-sn-glycero-3-phosphoethanolamine in the cytosol. MNXR128189_c, no gene assigned.
- 1-O-acyl-N-(acetyl)-sphing-4-enine + a 1-acyl-sn-glycero-3-phosphoethanolamine <-> a 1,2-diacyl-sn-glycero-3-phosphoethanolamine + N-(acetyl)-sphing-4-enine in the cytosol. MNXR128207_c, no gene assigned.
- 2-acyl-sn-glycero-3-phosphoethanolamine + 1-O-acyl-N-(acetyl)-sphing-4-enine <-> a 1,2-diacyl-sn-glycero-3-phosphoethanolamine + N-(acetyl)-sphing-4-enine in the cytosol. MNXR128208_c, no gene assigned.
- a 1-acyl-sn-glycero-3-phosphocholine + a 1-acyl-sn-glycero-3-phosphoethanolamine <-> a 1,2-diacyl-sn-glycero-3-phosphoethanolamine + sn-glycerol 3-phosphocholine in the cytosol. MNXR128230_c, no gene assigned.
- a 1,2-diacyl-sn-glycero-3-phosphocholine + a 1,2-diacyl-sn-glycero-3-phosphoethanolamine <-> H(+) + 2-acyl-sn-glycero-3-phosphocholine + 1,2-diacyl-sn-glycero-3-phospho-(N-acyl)-ethanolamine in the cytosol. MNXR128285_c, no gene assigned.
- H(+) + a 2-acyl-sn-glycerol 3-phosphate + choline <-> H2O + 2-acyl-sn-glycero-3-phosphocholine in the cytosol. MNXR127800_c, no gene assigned.
- H(+) + (9Z)-octadecenoate + 2-acyl-sn-glycero-3-phosphocholine <-> H2O + 1-(9Z-octadecenoyl)-2-acyl-sn-glycero-3-phosphocholine in the cytosol. MNXR127802_c, no gene assigned.
- a 1,2-diacyl-sn-glycero-3-phosphocholine + sn-glycerol 3-phosphocholine <-> 2 2-acyl-sn-glycero-3-phosphocholine in the cytosol. MNXR127918_c, no gene assigned.
- a 1,2-diacyl-sn-glycero-3-phosphocholine + N-(acetyl)-sphing-4-enine <-> 1-O-acyl-N-(acetyl)-sphing-4-enine + 2-acyl-sn-glycero-3-phosphocholine in the cytosol. MNXR128202_c, no gene assigned.
- a 1,2-diacyl-sn-glycero-3-phosphocholine + N-(acetyl)-sphing-4-enine <-> 1-O-acyl-N-(acetyl)-sphing-4-enine + a 1-acyl-sn-glycero-3-phosphocholine in the cytosol. MNXR128201_c, no gene assigned.
- H(+) + a 1-acyl-sn-glycero-3-phosphocholine + (9Z,12Z)-octadecadienoate <-> H2O + 1-acyl-2-(9Z,12Z)-octadecadienoyl-sn-glycero-3-phosphocholine in the cytosol. MNXR127613_c, no gene assigned.
- 1-acyl-2-(5Z,8Z,11Z,14Z-eicosatetraenoyl)-sn-glycero-3-phosphocholine + H2O <-> H(+) + (5Z,8Z,11Z,14Z)-eicosatetraenoate + a 1-acyl-sn-glycero-3-phosphocholine in the cytosol. MNXR127615_c, no gene assigned.
- 2-(5Z,8Z,11Z,14Z-eicosatetraenoyl)-glycerol + H2O <-> H(+) + (5Z,8Z,11Z,14Z)-eicosatetraenoate + glycerol in the cytosol. MNXR126285_c, no gene assigned.
- 1-hexadecanoyl-2-(5Z,8Z,11Z,14Z-eicosatetraenoyl)-sn-glycero-3-phosphocholine + H2O <-> H(+) + (5Z,8Z,11Z,14Z)-eicosatetraenoate + 1-hexadecanoyl-sn-glycero-3-phosphocholine in the cytosol. MNXR127573_c, no gene assigned.
- H(+) + (5Z,8Z,11Z,14Z)-eicosatetraenoate + 1-hexadecanoyl-sn-glycero-3-phosphoethanolamine <-> H2O + 1-hexadecanoyl-2-(5Z,8Z,11Z,14Z-eicosatetraenoyl)-sn-glycero-3-phosphoethanolamine in the cytosol. MNXR127574_c, no gene assigned.
- 1-(5Z,8Z,11Z,14Z)-eicosatetraenoyl-N-acetylsphingosine + 1-hexadecanoyl-sn-glycero-3-phosphoethanolamine <-> 1-hexadecanoyl-2-(5Z,8Z,11Z,14Z-eicosatetraenoyl)-sn-glycero-3-phosphoethanolamine + N-(acetyl)-sphing-4-enine in the cytosol. MNXR127297_c, no gene assigned.
- 1-hexadecanoyl-N-acetylsphingosine + 2-(5Z,8Z,11Z,14Z)-eicosatetraenoyl-sn-glycero-3-phosphoethanolamine <-> 1-hexadecanoyl-2-(5Z,8Z,11Z,14Z-eicosatetraenoyl)-sn-glycero-3-phosphoethanolamine + N-(acetyl)-sphing-4-enine in the cytosol. MNXR127298_c, no gene assigned.
- H(+) + hexadecanoate + 2-(5Z,8Z,11Z,14Z)-eicosatetraenoyl-sn-glycero-3-phosphoethanolamine <-> H2O + 1-hexadecanoyl-2-(5Z,8Z,11Z,14Z-eicosatetraenoyl)-sn-glycero-3-phosphoethanolamine in the cytosol. MNXR127754_c, no gene assigned.
- 1-hexadecanoyl-N-acetylsphingosine + 2-(9Z-octadecenoyl)-sn-glycero-3-phosphocholine <-> 1-hexadecanoyl-2-(9Z-octadecenoyl)-sn-glycero-3-phosphocholine + N-(acetyl)-sphing-4-enine in the cytosol. MNXR127277_c, no gene assigned.
- H(+) + (9Z)-octadecenoate + 1-hexadecanoyl-sn-glycero-3-phosphocholine <-> H2O + 1-hexadecanoyl-2-(9Z-octadecenoyl)-sn-glycero-3-phosphocholine in the cytosol. MNXR127282_c, no gene assigned.
- H(+) + hexadecanoate + 2-(9Z-octadecenoyl)-sn-glycero-3-phosphocholine <-> H2O + 1-hexadecanoyl-2-(9Z-octadecenoyl)-sn-glycero-3-phosphocholine in the cytosol. MNXR127283_c, no gene assigned.
- 1-(9Z-octadecenoyl)-sn-glycero-3-phosphocholine + 1-hexadecanoyl-2-(9Z-octadecenoyl)-sn-glycero-3-phosphocholine <-> 1-hexadecanoyl-sn-glycero-3-phosphocholine + 1,2-di-(9Z-octadecenoyl)-sn-glycero-3-phosphocholine in the cytosol. MNXR128084_c, no gene assigned.
- 1-hexadecanoyl-2-(5Z,8Z,11Z,14Z-eicosatetraenoyl)-sn-glycero-3-phosphocholine + N-(acetyl)-sphing-4-enine <-> 1-(5Z,8Z,11Z,14Z)-eicosatetraenoyl-N-acetylsphingosine + 1-hexadecanoyl-sn-glycero-3-phosphocholine in the cytosol. MNXR127280_c, no gene assigned.
- 1-(9Z,12Z-octadecadienoyl)-N-acetylsphing-4-enine + 1-hexadecanoyl-sn-glycero-3-phosphocholine <-> 1-hexadecanoyl-2-(9Z,12Z-octadecadienoyl)-sn-glycero-3-phosphocholine + N-(acetyl)-sphing-4-enine in the cytosol. MNXR127289_c, no gene assigned.
- H(+) + hexadecanoate + 1-(9Z,12Z)-octadecadienoyl-sn-glycero-3-phosphocholine <-> H2O + 1-hexadecanoyl-2-(9Z,12Z-octadecadienoyl)-sn-glycero-3-phosphocholine in the cytosol. MNXR117550_c, no gene assigned.
- 1-hexadecanoyl-N-acetylsphingosine + 2-(9Z,12Z)-octadecadienoyl-sn-glycero-3-phosphocholine <-> 1-hexadecanoyl-2-(9Z,12Z-octadecadienoyl)-sn-glycero-3-phosphocholine + N-(acetyl)-sphing-4-enine in the cytosol. MNXR127290_c, no gene assigned.
- H(+) + (9Z,12Z)-octadecadienoate + 1-hexadecanoyl-sn-glycero-3-phosphocholine <-> H2O + 1-hexadecanoyl-2-(9Z,12Z-octadecadienoyl)-sn-glycero-3-phosphocholine in the cytosol. MNXR127640_c, no gene assigned.
- H(+) + hexadecanoate + 2-(9Z,12Z)-octadecadienoyl-sn-glycero-3-phosphocholine <-> H2O + 1-hexadecanoyl-2-(9Z,12Z-octadecadienoyl)-sn-glycero-3-phosphocholine in the cytosol. MNXR127672_c, no gene assigned.
- (24S)-hydroxycholesterol + 1-hexadecanoyl-2-(9Z,12Z-octadecadienoyl)-sn-glycero-3-phosphocholine <-> (24S)-hydroxycholesterol 3-linoleoate + 1-hexadecanoyl-sn-glycero-3-phosphocholine in the cytosol. MNXR127988_c, no gene assigned.
- 1-(4Z,7Z,10Z,13Z,16Z,19Z-docosahexaenoyl)-N-acetylsphing-4-enine + 1-hexadecanoyl-sn-glycero-3-phosphocholine <-> 1-hexadecanoyl-2-(4Z,7Z,10Z,13Z,16Z,19Z-docosahexaenoyl)-sn-glycero-3-phosphocholine + N-(acetyl)-sphing-4-enine in the cytosol. MNXR127292_c, no gene assigned.
- 1-hexadecanoyl-N-acetylsphingosine + 2-(4Z,7Z,10Z,13Z,16Z,19Z-docosahexaenoyl)-sn-glycero-3-phosphocholine <-> 1-hexadecanoyl-2-(4Z,7Z,10Z,13Z,16Z,19Z-docosahexaenoyl)-sn-glycero-3-phosphocholine + N-(acetyl)-sphing-4-enine in the cytosol. MNXR127291_c, no gene assigned.
- H(+) + hexadecanoate + 2-(4Z,7Z,10Z,13Z,16Z,19Z-docosahexaenoyl)-sn-glycero-3-phosphocholine <-> H2O + 1-hexadecanoyl-2-(4Z,7Z,10Z,13Z,16Z,19Z-docosahexaenoyl)-sn-glycero-3-phosphocholine in the cytosol. MNXR127692_c, no gene assigned.
- H(+) + 1-hexadecanoyl-sn-glycero-3-phosphocholine + (4Z,7Z,10Z,13Z,16Z,19Z)-docosahexaenoate <-> H2O + 1-hexadecanoyl-2-(4Z,7Z,10Z,13Z,16Z,19Z-docosahexaenoyl)-sn-glycero-3-phosphocholine in the cytosol. MNXR127728_c, no gene assigned.
- 1-hexadecanoyl-2-(5Z,8Z,11Z,14Z-eicosatetraenoyl)-sn-glycero-3-phosphocholine + N-(acetyl)-sphing-4-enine <-> 1-hexadecanoyl-N-acetylsphingosine + 2-(5Z,8Z,11Z,14Z)-eicosatetraenoyl-sn-glycero-3-phosphocholine in the cytosol. MNXR127281_c, no gene assigned.
- 1-hexadecanoyl-N-acetylsphingosine + 2-(9Z,12Z)-octadecadienoyl-sn-glycero-3-phosphoethanolamine <-> 1-hexadecanoyl-2-(9Z,12Z-octadecadienoyl)-sn-glycero-3-phosphoethanolamine + N-(acetyl)-sphing-4-enine in the cytosol. MNXR127295_c, no gene assigned.
- 1-(9Z,12Z-octadecadienoyl)-N-acetylsphing-4-enine + 1-hexadecanoyl-sn-glycero-3-phosphoethanolamine <-> 1-hexadecanoyl-2-(9Z,12Z-octadecadienoyl)-sn-glycero-3-phosphoethanolamine + N-(acetyl)-sphing-4-enine in the cytosol. MNXR127296_c, no gene assigned.
- H(+) + (9Z,12Z)-octadecadienoate + 1-hexadecanoyl-sn-glycero-3-phosphoethanolamine <-> H2O + 1-hexadecanoyl-2-(9Z,12Z-octadecadienoyl)-sn-glycero-3-phosphoethanolamine in the cytosol. MNXR127641_c, no gene assigned.
- 1-hexadecanoyl-2-(9Z,12Z-octadecadienoyl)-sn-glycero-3-phosphoethanolamine + 1-hexadecanoyl-sn-glycero-3-phosphocholine <-> 1-hexadecanoyl-sn-glycero-3-phosphoethanolamine + 1-hexadecanoyl-2-(9Z,12Z-octadecadienoyl)-sn-glycero-3-phosphocholine in the cytosol. MNXR128085_c, no gene assigned.
- 1,2-dihexadecanoyl-sn-glycero-3-phosphoethanolamine + sn-glycerol 3-phosphocholine <-> 1-hexadecanoyl-sn-glycero-3-phosphocholine + 1-hexadecanoyl-sn-glycero-3-phosphoethanolamine in the cytosol. MNXR127658_c, no gene assigned.
- H(+) + 1-hexadecanoyl-sn-glycero-3-phosphate + choline <-> H2O + 1-hexadecanoyl-sn-glycero-3-phosphocholine in the cytosol. MNXR127324_c, no gene assigned.
- H(+) + 5-oxopentanoate + 1-hexadecanoyl-sn-glycero-3-phosphocholine <-> H2O + 1-O-palmitoyl-2-O-(5-oxovaleryl)-sn-glycero-3-phosphocholine in the cytosol. MNXR127583_c, no gene assigned.
- 1,2-dihexadecanoyl-sn-glycero-3-phosphocholine + sn-glycerol 3-phosphocholine <-> 2 1-hexadecanoyl-sn-glycero-3-phosphocholine in the cytosol. MNXR127655_c, no gene assigned.
- H(+) + 1-hexadecanoylglycerol + phosphocholine <-> H2O + 1-hexadecanoyl-sn-glycero-3-phosphocholine in the cytosol. MNXR127706_c, no gene assigned.
- 1-hexadecanoyl-2-[9-hydroperoxy-(10E-octadecenoyl)]-sn-glycero-3-phosphocholine + H2O <-> H(+) + 9-hydroperoxy-10E-octadecenoate + 1-hexadecanoyl-sn-glycero-3-phosphocholine in the cytosol. MNXR127713_c, no gene assigned.
- 1-hexadecanoyl-2-(10-hydroperoxy-8E-octadecenoyl)-sn-glycero-3-phosphocholine + H2O <-> H(+) + 10-hydroperoxy-8E-octadecenoate + 1-hexadecanoyl-sn-glycero-3-phosphocholine in the cytosol. MNXR127714_c, no gene assigned.
- H(+) + glutarate + 1-hexadecanoyl-sn-glycero-3-phosphocholine <-> H2O + 1-hexadecanoyl-2-glutaroyl-sn-glycero-3-phosphocholine in the cytosol. MNXR127715_c, no gene assigned.
- H(+) + 1-hexadecanoyl-sn-glycero-3-phosphocholine + 9-oxononanoate <-> H2O + 1-hexadecanoyl-2-(9-oxononanoyl)-sn-glycero-3-phosphocholine in the cytosol. MNXR127718_c, no gene assigned.
- H(+) + 1-hexadecanoyl-sn-glycero-3-phosphocholine + propanoate <-> H2O + 1-hexadecanoyl-2-propionyl-sn-glycero-3-phosphocholine in the cytosol. MNXR127721_c, no gene assigned.
- H(+) + 1-hexadecanoyl-sn-glycero-3-phosphocholine + butanoate <-> H2O + 1-hexadecanoyl-2-butanoyl-sn-glycero-3-phosphocholine in the cytosol. MNXR127722_c, no gene assigned.
- H(+) + 1-hexadecanoyl-sn-glycero-3-phosphocholine + pentanoate <-> H2O + 1-hexadecanoyl-2-pentanoyl-sn-glycero-3-phosphocholine in the cytosol. MNXR127723_c, no gene assigned.
- 1-hexadecanoyl-2-acetyl-sn-glycero-3-phosphocholine + H2O <-> H(+) + acetate + 1-hexadecanoyl-sn-glycero-3-phosphocholine in the cytosol. MNXR127724_c, no gene assigned.
- hydroxyacetone + O2 + NADPH <-> H2O + acetate + NADP(+) + formaldehyde in the cytosol. MNXR122409_c, no gene assigned.
- H(+) + 3-(Ethylthio)alanine + acetate <-> O-acetyl-L-serine + ethanethiol in the cytosol. MNXR122548_c, no gene assigned.
- H(+) + NH4(+) + pyruvate + acetate <-> H2O + O-acetyl-L-serine in the cytosol. MNXR133361_c, no gene assigned.
- homocysteine zwitterion + O-acetyl-L-serine <-> H(+) + acetate + cystathionine in the cytosol. MNXR136522_c, no gene assigned.
- H(+) + acetate + geraniol <-> H2O + geranyl acetate in the cytosol. MNXR122694_c, no gene assigned.
- CoA + geranyl acetate <-> acetyl-CoA + geraniol in the cytosol. MNXR122693_c, no gene assigned.
- CoA + trichodermin <-> trichodermol + acetyl-CoA in the cytosol. MNXR120634_c, no gene assigned.
- trichodermol + H2O + NADP(+) <-> H(+) + 12,13-epoxytrichothec-9-ene + O2 + NADPH in the cytosol. MNXR120622_c, no gene assigned.
- isotrichodiol <-> 12,13-epoxytrichothec-9-ene + H2O in the cytosol. MNXR120621_c, no gene assigned.
- CoA + harzianum A <-> trichodermol + 2,4,6 octatrienedioyl-CoA in the cytosol. MNXR120635_c, no gene assigned.
- UDP-4-amino-4,6-dideoxy-N-acetyl-beta-L-idosamine + acetyl-CoA <-> H(+) + CoA + UDP-2,4-diacetamido-2,4,6-trideoxy-beta-L-idopyranose in the cytosol. MNXR120644_c, no gene assigned.
- UDP-2,4-diacetamido-2,4,6-trideoxy-beta-L-gulopyranose <-> UDP-2,4-diacetamido-2,4,6-trideoxy-beta-L-idopyranose in the cytosol. MNXR120643_c, no gene assigned.
- CoA + 3-oxo-(9Z-octadecenoyl)-CoA <-> (7Z)-hexadecenoyl-CoA + acetyl-CoA in the cytosol. MNXR121153_c, no gene assigned.
- (2E,7Z)-hexadecadienoyl-CoA + FADH2 <-> H(+) + (7Z)-hexadecenoyl-CoA + FAD in the cytosol. MNXR128677_c, no gene assigned.
- (5Z)-tetradecenoyl-CoA + acetyl-CoA <-> CoA + 3-oxo-(7Z-hexadecenoyl)-CoA in the cytosol. MNXR121157_c, no gene assigned.
- (S)-3-hydroxy-(7Z)-hexadecenoyl-CoA + NAD(+) <-> H(+) + NADH + 3-oxo-(7Z-hexadecenoyl)-CoA in the cytosol. MNXR121156_c, no gene assigned.
- CoA + 3-oxo-(11Z)-octadecenoyl-CoA <-> acetyl-CoA + (9Z)-hexadecenoyl-CoA in the cytosol. MNXR121162_c, no gene assigned.
- CoA + 3-oxo-(9Z)-hexadecenoyl-CoA <-> (7Z)-tetradecenoyl-CoA + acetyl-CoA in the cytosol. MNXR121166_c, no gene assigned.
- CoA + 3-oxo-(7Z)-tetradecenoyl-CoA <-> (5Z)-dodecenoyl-CoA + acetyl-CoA in the cytosol. MNXR121170_c, no gene assigned.
- CoA + 3-oxo-(5Z)-dodecenoyl-CoA <-> 3-cis-decenoyl-CoA + acetyl-CoA in the cytosol. MNXR121174_c, no gene assigned.
- 3-cis-decenoyl-CoA <-> (2E)-decenoyl-CoA in the cytosol. MNXR130413_c, no gene assigned.
- H2O + (2E)-decenoyl-CoA <-> (3R)-hydroxydecanoyl-CoA in the cytosol. MNXR118943_c, no gene assigned.
- H(+) + NADH + 3-oxodecanoyl-CoA <-> NAD(+) + (3R)-hydroxydecanoyl-CoA in the cytosol. MNXR128400_c, no gene assigned.
- H(+) + NADH + L-arabinono-1,4-lactone <-> L-arabinofuranose + NAD(+) in the cytosol. MNXR116001_c, no gene assigned.
- L-arabinofuranose <-> L-arabinose in the cytosol. MNXR118947_c, no gene assigned.
- H(+) + NADH + L-Arabino-1,5-lactone <-> L-arabinose + NAD(+) in the cytosol. MNXR134286_c, no gene assigned.
- beta-L-arabinopyranose <-> L-arabinose in the cytosol. MNXR136590_c, no gene assigned.
- H(+) + NADH + O2 + 4-methylphenol <-> H2O + NAD(+) + 4-methylcatechol in the cytosol. MNXR116037_c, no gene assigned.
- NADH + CO2 + 2-Oxosuberate <-> (-)threo-iso(homo)3citrate + NAD(+) in the cytosol. MNXR116195_c, no gene assigned.
- 3-hydroxy-3-phenylpropionyl-CoA + NAD(+) <-> H(+) + NADH + benzoylacetyl-CoA in the cytosol. MNXR116203_c, no gene assigned.
- 3-hydroxy-3-phenylpropionyl-CoA + NADP(+) <-> H(+) + benzoylacetyl-CoA + NADPH in the cytosol. MNXR121608_c, no gene assigned.
- 2 H(+) + NADH + 4-nitrobenzoic acid <-> H2O + NAD(+) + 4-nitrobenzaldehyde in the cytosol. MNXR116218_c, no gene assigned.
- H(+) + NADH + 4-nitrobenzaldehyde <-> NAD(+) + 4-nitrobenzyl alcohol in the cytosol. MNXR129441_c, no gene assigned.
- H(+) + NADH + ROOH <-> H2O + NAD(+) + an alcohol in the cytosol. MNXR116222_c, no gene assigned.
- idramantone + H2O + NAD(+) <-> H(+) + NADH + adamantanone + O2 in the cytosol. MNXR116223_c, no gene assigned.
- 4-oxahomoadamantan-5-one + H2O + NAD(+) <-> H(+) + NADH + adamantanone + O2 in the cytosol. MNXR116225_c, no gene assigned.
- H(+) + NADH + idramantone + O2 <-> H2O + NAD(+) + 1-hydroxy-4-oxahomoadamantan-5-one in the cytosol. MNXR116224_c, no gene assigned.
- H(+) + NADH + 4-oxahomoadamantan-5-one + O2 <-> H2O + NAD(+) + 1-hydroxy-4-oxahomoadamantan-5-one in the cytosol. MNXR116226_c, no gene assigned.
- 4,4a-dihydroxy-dihydro-dibenzo-p-dioxin + NAD(+) <-> H(+) + NADH + O2 + dibenzo-p-dioxin in the cytosol. MNXR116241_c, no gene assigned.
- CO2 + H2O + NAD(+) + 4-methylcatechol <-> 2 H(+) + NADH + 5-methylsalicylate + O2 in the cytosol. MNXR116308_c, no gene assigned.
- H(+) + NADH + 2,5-dichlorotoluene + O2 <-> NAD(+) + 2,5-dichlorotoluene dihydrodiol in the cytosol. MNXR116314_c, no gene assigned.
- H(+) + NADH + 3,4-dichlorotoluene + O2 <-> NAD(+) + 3,4-dichloro-6-methyl-cis-1,2-dihydro-1,2-dihydroxycyclohexa-3,5-diene in the cytosol. MNXR116315_c, no gene assigned.
- H(+) + NADH + 3,6-dichloro-4-methylcatechol <-> NAD(+) + 2,5-dichlorotoluene dihydrodiol in the cytosol. MNXR116317_c, no gene assigned.
- H(+) + NADH + 3,4-dichloro-6-methylcatechol <-> NAD(+) + 3,4-dichloro-6-methyl-cis-1,2-dihydro-1,2-dihydroxycyclohexa-3,5-diene in the cytosol. MNXR116318_c, no gene assigned.
- H(+) + NADH + 5-chloro-3,4-dihydroxybenzoate <-> NAD(+) + 1-carboxy-3-chloro-4,5-dihydroxycyclohexa-2,6-diene in the cytosol. MNXR116358_c, no gene assigned.
- CO2 + catechol + NAD(+) + fluoride <-> H(+) + NADH + O2 + 2-fluorobenzoic acid in the cytosol. MNXR116375_c, no gene assigned.
- CO2 + catechol + NAD(+) + bromide <-> H(+) + NADH + 2-bromobenzoate + O2 in the cytosol. MNXR116376_c, no gene assigned.
- CO2 + iodide + catechol + NAD(+) <-> H(+) + NADH + 2-iodobenzoic acid + O2 in the cytosol. MNXR116377_c, no gene assigned.
- OPC8-3-hydroxyacyl-CoA + NAD(+) <-> H(+) + NADH + OPC8-3-ketoacyl-CoA in the cytosol. MNXR116472_c, no gene assigned.
- OPC6-3-hydroxyacyl-CoA + NAD(+) <-> H(+) + NADH + OPC6-3-ketoacyl-CoA in the cytosol. MNXR116476_c, no gene assigned.
- OPC4-3-hydroxyacyl-CoA + NAD(+) <-> H(+) + NADH + OPC4-3-ketoacyl-CoA in the cytosol. MNXR116477_c, no gene assigned.
- H(+) + NADH + 5,5'-Dehydrodivanillate + O2 <-> H2O + formaldehyde + 2,2',3-trihydroxy-3'-methoxy-5,5'-dicarboxybiphenyl + NAD(+) in the cytosol. MNXR116574_c, no gene assigned.
- L-proline + H2O2 + formaldehyde <-> N-methylproline zwitterion + H2O + O2 in the cytosol. MNXR116232_c, no gene assigned.
- 2 4-hydroxycoumarin + formaldehyde <-> H2O + dicoumarol in the cytosol. MNXR118225_c, no gene assigned.
- CO2 + succinate + formaldehyde + a [protein] N6-methyl-L-lysine <-> a [protein] N6,N6-dimethyl-L-lysine + 2-oxoglutarate + O2 in the cytosol. MNXR122415_c, no gene assigned.
- H(+) + UDP-solosamine + ADP + phosphate <-> 2-oxoglutarate + ATP + UDP-4-amino-4,6-dideoxy-N-acetyl-beta-L-altrosamine in the cytosol. MNXR121596_c, no gene assigned.
- UDP-4-amino-D-fucose + 2-oxoglutarate + ATP <-> H(+) + UDP-yelose + ADP + phosphate in the cytosol. MNXR121597_c, no gene assigned.
- a UDP-4(S)-amino-4-deoxy sugar + 2-oxoglutarate <-> a UDP-hex4-ulose + L-glutamate in the cytosol. MNXR121598_c, no gene assigned.
- H(+) + diphosphate + N-(indole-3-acetyl)glutamate(2-) + AMP <-> ATP + (indol-3-yl)acetate + L-glutamate in the cytosol. MNXR121647_c, no gene assigned.
- H(+) + diphosphate + AMP + IAA-Met <-> ATP + (indol-3-yl)acetate + L-methionine in the cytosol. MNXR116366_c, no gene assigned.
- L-proline + ATP + (indol-3-yl)acetate <-> H(+) + diphosphate + AMP + IAA-Pro in the cytosol. MNXR116369_c, no gene assigned.
- MNXM147725 + H2O + NAD(+) <-> H(+) + NADH + (indol-3-yl)acetate + O2 in the cytosol. MNXR118865_c, no gene assigned.
- H(+) + diphosphate + AMP + N-(indole-3-acetyl)-L-aspartate(2-) <-> ATP + (indol-3-yl)acetate + L-aspartate in the cytosol. MNXR121646_c, no gene assigned.
- indole-3-acetyl-beta-6-D-glucose + H2O <-> H(+) + (indol-3-yl)acetate + D-glucose in the cytosol. MNXR121654_c, no gene assigned.
- indole-3-acetyl-beta-4-D-glucose + H2O <-> H(+) + (indol-3-yl)acetate + D-glucose in the cytosol. MNXR121655_c, no gene assigned.
- 1-O-(indol-3-ylacetyl)-beta-D-glucose + H2O <-> H(+) + (indol-3-yl)acetate + D-glucose in the cytosol. MNXR121656_c, no gene assigned.
- H(+) + diphosphate + N-(indole-3-acetyl)phenylalanine + AMP <-> ATP + (indol-3-yl)acetate + L-phenylalanine in the cytosol. MNXR122635_c, no gene assigned.
- H(+) + diphosphate + AMP + Jasmonoyl-Phenylalanines <-> jasmonate + ATP + L-phenylalanine in the cytosol. MNXR116385_c, no gene assigned.
- 1-aminocyclopropane-1-carboxylate + jasmonate + ATP <-> H(+) + diphosphate + AMP + Jasmonoyl-ACCs in the cytosol. MNXR116374_c, no gene assigned.
- trans-11-hydroxyjasmonate + H2O + NADP(+) <-> H(+) + jasmonate + O2 + NADPH in the cytosol. MNXR116381_c, no gene assigned.
- CO2 + NH4(+) + H2O2 + phenylacetaldehyde <-> H(+) + H2O + O2 + L-phenylalanine in the cytosol. MNXR122572_c, no gene assigned.
- 3-phenylpyruvate + L-aspartate <-> oxaloacetate + L-phenylalanine in the cytosol. MNXR125757_c, no gene assigned.
- 3-methylarginine + oxaloacetate <-> L-aspartate + 5-guanidino-3-methyl-2-oxopentanoate in the cytosol. MNXR116957_c, no gene assigned.
- O-ureidohomoserine + ATP + L-aspartate <-> H(+) + Canavaninosuccinate + diphosphate + AMP in the cytosol. MNXR116266_c, no gene assigned.
- Canavaninosuccinate <-> L-canavanine zwitterion + fumarate in the cytosol. MNXR121622_c, no gene assigned.
- H(+) + fumarate + (2E)-2-hydroxypenta-2,4-dienoate <-> H2O + (2E,4Z,7E)-2-hydroxy-6-oxonona-2,4,7-trienedioate in the cytosol. MNXR100655_c, no gene assigned.
- 3-(2,3-dihydroxyphenyl)-(2E)-propenoate + O2 <-> H(+) + (2E,4Z,7E)-2-hydroxy-6-oxonona-2,4,7-trienedioate in the cytosol. MNXR97379_c, no gene assigned.
- H(+) + 2-oxopent-4-enoate + fumarate <-> H2O + (2E,4Z,7E)-2-hydroxy-6-oxonona-2,4,7-trienedioate in the cytosol. MNXR138519_c, no gene assigned.
- maleate <-> fumarate in the cytosol. MNXR101342_c, no gene assigned.
- 2-({5-cyano-7-[(1S,2S,3R,4R)-2,3-dihydroxy-4-[(phosphonatooxy)methyl]cyclopentyl]-3H,4H-pyrrolo[2,3-d]pyrimidin-4-yl}amino)butanedioate <-> toyocamycin phosphate + fumarate in the cytosol. MNXR117378_c, no gene assigned.
- toyocamycin + phosphate <-> toyocamycin phosphate + H2O in the cytosol. MNXR117379_c, no gene assigned.
- 4-(beta-D-ribofuranosyl)aminobenzene 5'-phosphate + fumarate <-> 4-(beta-D-ribofuranosyl)-N-succinylaminobenzene 5'-phosphate in the cytosol. MNXR119580_c, no gene assigned.
- 4-(beta-D-ribofuranosyl)phenol 5'-phosphate + ATP + L-aspartate <-> 2 H(+) + 4-(beta-D-ribofuranosyl)-N-succinylaminobenzene 5'-phosphate + ADP + phosphate in the cytosol. MNXR119579_c, no gene assigned.
- m-xylene + fumarate <-> (3-methylbenzyl)succinate in the cytosol. MNXR122809_c, no gene assigned.
- succinate + (3-methylbenzyl)succinyl-CoA <-> succinyl-CoA + (3-methylbenzyl)succinate in the cytosol. MNXR122813_c, no gene assigned.
- H(+) + N(2)-succinyl-L-ornithinate(1-) + CoA <-> L-ornithine + succinyl-CoA in the cytosol. MNXR121954_c, no gene assigned.
- linoleyl-[acp] + ATP + L-ornithine <-> H(+) + lineolate-L-ornithyl-[acp] + ADP + phosphate in the cytosol. MNXR120138_c, no gene assigned.
- CO2 + (3S)-3-hydroxy-L-ornithine + succinate <-> 2-oxoglutarate + O2 + L-ornithine in the cytosol. MNXR127666_c, no gene assigned.
- H(+) + CO2 + H2O + succinate + Gibberellin A34-catabolite <-> 2-oxoglutarate + O2 + gibberellin A34 in the cytosol. MNXR121642_c, no gene assigned.
- CO2 + GA38 + H2O + succinate <-> H(+) + 2-oxoglutarate + gibberellin A44 diacid + O2 in the cytosol. MNXR121855_c, no gene assigned.
- gibberellin A13 + CO2 + succinate <-> 2-oxoglutarate + O2 + gibberellin A25 in the cytosol. MNXR121856_c, no gene assigned.
- gibberellin A13 + 2-oxoglutarate + O2 <-> CO2 + gibberellin A43 + succinate in the cytosol. MNXR121857_c, no gene assigned.
- CO2 + gibberellin A46 + succinate <-> 2-oxoglutarate + O2 + gibberellin A25 in the cytosol. MNXR121858_c, no gene assigned.
- gibberellin A17 + 2-oxoglutarate + O2 <-> gibberellin A28 + CO2 + succinate in the cytosol. MNXR121861_c, no gene assigned.
- gibberellin A28 + 2-oxoglutarate + O2 <-> CO2 + (2betaOH)-GA28 + succinate in the cytosol. MNXR121862_c, no gene assigned.
- CO2 + succinate + Gibberellin A37 open lactone <-> 2-oxoglutarate + gibberellin A14 + O2 in the cytosol. MNXR121963_c, no gene assigned.
- CO2 + H2O + succinate + gibberellin A36 <-> 2-oxoglutarate + Gibberellin A37 open lactone + O2 in the cytosol. MNXR121964_c, no gene assigned.
- CO2 + GA37 (closed lactone form) + succinate <-> MNXM17971 + 2-oxoglutarate + O2 in the cytosol. MNXR121999_c, no gene assigned.
- CO2 + gibberellin A98 + succinate <-> 2-oxoglutarate + O2 + gibberellin A44 in the cytosol. MNXR122523_c, no gene assigned.
- gibberellin A110 + CO2 + succinate <-> 2-oxoglutarate + gibberellin A12 + O2 in the cytosol. MNXR122837_c, no gene assigned.
- 2-methyl-4-chlorophenol + CO2 + succinate + glyoxylate <-> (4-chloro-2-methylphenoxy)acetic acid + 2-oxoglutarate + O2 in the cytosol. MNXR123038_c, no gene assigned.
- CO2 + succinate + glyoxylate + 2-Chloro-4-methylphenol <-> 2-chloro-4-methyl-phenoxyacetate + 2-oxoglutarate + O2 in the cytosol. MNXR123064_c, no gene assigned.
- CO2 + succinate + GA97 <-> 2-oxoglutarate + gibberellin A53 + O2 in the cytosol. MNXR123072_c, no gene assigned.
- 2-oxoglutarate + H2O2 <-> O2 + (2S)-hydroxyglutarate in the cytosol. MNXR123252_c, no gene assigned.
- H(+) + FAD + (2S)-hydroxyglutarate <-> 2-oxoglutarate + FADH2 in the cytosol. MNXR124557_c, no gene assigned.
- a [50S ribosomal subunit protein L16]-L-arginine81 + 2-oxoglutarate + O2 <-> H(+) + CO2 + a [50S ribosomal subunit protein L16]-(3R)-3-hydroxy-L-arginine81 + succinate in the cytosol. MNXR123382_c, no gene assigned.
- succinate + propanoyl-CoA <-> propanoate + succinyl-CoA in the cytosol. MNXR123152_c, no gene assigned.
- propionamide + H2O <-> NH4(+) + propanoate in the cytosol. MNXR118878_c, no gene assigned.
- NH4(+) + (S)-2-amino-6-oxohexanoate + phosphate <-> (5R)-5-phosphonooxy-L-lysine + H2O in the cytosol. MNXR118200_c, no gene assigned.
- a hypoxanthine in double-stranded RNA + NH4(+) <-> H(+) + an adenine in double-stranded RNA + H2O in the cytosol. MNXR118463_c, no gene assigned.
- a uracil in single-stranded DNA + NH4(+) <-> H(+) + a cytosine in single-stranded DNA + H2O in the cytosol. MNXR118464_c, no gene assigned.
- a uracil6666 in apolipoprotein B mRNA + NH4(+) <-> H(+) + a cytosine6666 in apolipoprotein B mRNA + H2O in the cytosol. MNXR118465_c, no gene assigned.
- a uracil8 in tRNA + NH4(+) <-> H(+) + a cytosine8 in tRNA + H2O in the cytosol. MNXR118466_c, no gene assigned.
- a hypoxanthine37 in tRNAala + NH4(+) <-> H(+) + an adenine37 in tRNAala + H2O in the cytosol. MNXR118467_c, no gene assigned.
- a hypoxanthine 34 in tRNAs + NH4(+) <-> H(+) + an adenine34 in tRNA + H2O in the cytosol. MNXR118468_c, no gene assigned.
- NH4(+) + (S)-nipecotic acid <-> H2O + (3R)-piperidine-3-carboxamide in the cytosol. MNXR118552_c, no gene assigned.
- NH4(+) + (3R)-piperidine-3-carboxylate <-> H2O + (3R)-piperidine-3-carboxamide in the cytosol. MNXR126310_c, no gene assigned.
- NH4(+) + 2-methoxy-6-all-trans-hexaprenyl-1,4-benzoquinol <-> H(+) + 2-hexaprenyl-6-methoxyaminophenol + H2O in the cytosol. MNXR118605_c, no gene assigned.
- 2-hexaprenyl-6-methoxyaminophenol + H2O + NADP(+) <-> H(+) + 2-hexaprenyl-6-methoxyaminobenzene + O2 + NADPH in the cytosol. MNXR118603_c, no gene assigned.
- UDP-2-acetamido-3-acetamidino-2,3-dideoxy-alpha-D-mannuronate + H2O <-> NH4(+) + UDP-2,3-diacetamido-2,3-dideoxy-alpha-D-mannuronate in the cytosol. MNXR118921_c, no gene assigned.
- 4-(2-iminoethyl)phenol + H2O <-> NH4(+) + (4-hydroxyphenyl)acetaldehyde in the cytosol. MNXR119209_c, no gene assigned.
- NH4(+) + NADP(+) + 3,4-dichlorocatechol <-> 2 H(+) + O2 + 3,4-dichloroaniline + NADPH in the cytosol. MNXR119420_c, no gene assigned.
- CO2 + N,O-dimethylhydroxylamine + 3,4-dichloroaniline <-> H2O + linuron in the cytosol. MNXR119419_c, no gene assigned.
- a [prokaryotic ubiquitin-like protein] C-terminal L-glutamate + NH4(+) <-> a [prokaryotic ubiquitin-like protein] C-terminal L-glutamine + H2O in the cytosol. MNXR120309_c, no gene assigned.
- S-(hercyn-2-yl)-L-cysteine S-oxide + H2O <-> NH4(+) + 2-sulfenohercynine + pyruvate in the cytosol. MNXR121397_c, no gene assigned.
- L-djenkolic acid + H2O <-> NH4(+) + S-(mercaptomethyl)-L-cysteine + pyruvate in the cytosol. MNXR121504_c, no gene assigned.
- NH4(+) + 1-propanal <-> L-alaninol in the cytosol. MNXR122561_c, no gene assigned.
- gamma-glutamyl-L-alaninol + H2O <-> L-alaninol + L-glutamate in the cytosol. MNXR122559_c, no gene assigned.
- (4-{4-[2-(gamma-L-glutamylamino)ethyl]phenoxymethyl}furan-2-yl)methanamine + 6 L-glutamate <-> methanofuran d + 6 H2O in the cytosol. MNXR122147_c, no gene assigned.
- H(+) + gamma-glutamyl-isopropylamide + ADP + phosphate <-> isopropylamine + ATP + L-glutamate in the cytosol. MNXR122557_c, no gene assigned.
- cyanurate + isopropylamine <-> H(+) + N-isopropylammelide + H2O in the cytosol. MNXR139380_c, no gene assigned.
- N-isopropylammelide + ethylamine <-> H(+) + hydroxyatrazine + H2O in the cytosol. MNXR139379_c, no gene assigned.
- H(+) + hydroxyatrazine + H2O <-> isopropylamine + N-ethylammelide in the cytosol. MNXR140870_c, no gene assigned.
- cyanurate + ethylamine <-> H(+) + H2O + N-ethylammelide in the cytosol. MNXR139382_c, no gene assigned.
- NH4(+) + N-ethylammelide <-> H(+) + H2O + 4-amino-6-(ethylamino)-1,3,5-triazin-2-ol in the cytosol. MNXR139383_c, no gene assigned.
- NH4(+) + 2,4-Dihydroxy-6-(N'-ethyl)amino-1,3,5-triazine <-> H2O + 4-amino-6-(ethylamino)-1,3,5-triazin-2-ol in the cytosol. MNXR142079_c, no gene assigned.
- IAA-Glu-N-Glc + H2O <-> IAA-N-Glc + L-glutamate in the cytosol. MNXR122629_c, no gene assigned.
- IAA-Asp-N-Glc + H2O <-> L-aspartate + IAA-N-Glc in the cytosol. MNXR122628_c, no gene assigned.
- [(1R,2R,3S,4S)-4-{5-cyano-4-oxo-3H-pyrrolo[2,3-d]pyrimidin-7-yl}-2,3-dihydroxycyclopentyl]methyl phosphate + L-aspartate + GTP <-> 2 H(+) + 2-({5-cyano-7-[(1S,2S,3R,4R)-2,3-dihydroxy-4-[(phosphonatooxy)methyl]cyclopentyl]-3H,4H-pyrrolo[2,3-d]pyrimidin-4-yl}amino)butanedioate + GDP + phosphate in the cytosol. MNXR117377_c, no gene assigned.
- H(+) + cyanophycin primer-L-aspartate + ADP + phosphate <-> ATP + L-aspartate + cyanophycin primer in the cytosol. MNXR118081_c, no gene assigned.
- diphosphate + L-aspartyl-adenylate <-> H(+) + ATP + L-aspartate in the cytosol. MNXR118952_c, no gene assigned.
- H2O + L-alanyl-L-aspartate <-> L-alanine + L-aspartate in the cytosol. MNXR123344_c, no gene assigned.
- beta-(methylenecyclopropyl)pyruvic acid + L-alanine <-> hypoglycin A + pyruvate in the cytosol. MNXR122677_c, no gene assigned.
- hypoglycin A + glutathione <-> hypoglycin B + L-cysteinylglycine in the cytosol. MNXR122662_c, no gene assigned.
- gamma-L-glutamyl-glycylglycine + L-cysteinylglycine <-> glycylglycine + glutathione in the cytosol. MNXR121401_c, no gene assigned.
- H2O + piperazine-2,5-dione <-> glycylglycine in the cytosol. MNXR108444_c, no gene assigned.
- glycine + glycylglycine <-> H2O + glycyl-glycyl-glycine in the cytosol. MNXR129876_c, no gene assigned.
- Tyr-Gly-Gly + H2O <-> glycylglycine + L-tyrosine in the cytosol. MNXR129877_c, no gene assigned.
- Phe-Gly-Gly + H2O <-> glycylglycine + L-phenylalanine in the cytosol. MNXR129980_c, no gene assigned.
- Ala-Gly-Gly + H2O <-> L-alanine + glycylglycine in the cytosol. MNXR129986_c, no gene assigned.
- H2O + L-methionyl-L-alanine <-> L-alanine + L-methionine in the cytosol. MNXR123353_c, no gene assigned.
- pyruvate + L-kynurenine <-> L-alanine + 4-(2-aminophenyl)-2,4-dioxobutanoate in the cytosol. MNXR124579_c, no gene assigned.
- diphosphate + AMP + 3'-(L-alanyl)adenylyl group <-> ATP + L-alanine + AMP 3'-end residue in the cytosol. MNXR125690_c, no gene assigned.
- CoA + CO2 + 1-deoxy-3-dehydrosphinganine <-> H(+) + L-alanine + hexadecanoyl-CoA in the cytosol. MNXR126728_c, no gene assigned.
- NH4(+) + L-alanine <-> H2O + L-alaninamide in the cytosol. MNXR127028_c, no gene assigned.
- L-alanine + thiol group <-> L-cysteine + H group in the cytosol. MNXR128101_c, no gene assigned.
- CO2 + succinate + H group + formaldehyde <-> 2-oxoglutarate + O2 + methyl group in the cytosol. MNXR126470_c, no gene assigned.
- N1-ethyladenine + 2-oxoglutarate + O2 <-> CO2 + adenine + succinate + acetaldehyde in the cytosol. MNXR123424_c, no gene assigned.
- adenine + D-ribose 5-triphosphate <-> H2O + ATP in the cytosol. MNXR128142_c, no gene assigned.
- AMP + H2O <-> adenine + D-ribose 5-phosphate in the cytosol. MNXR141242_c, no gene assigned.